AGORA2 Enterococcus faecium 9931110 4: Glycolysis/gluconeogenesis
Organism: Enterococcus faecium 9931110 4
29 reactions and 37 genes.

1. 6-phospho-beta-glucosidase (6PHBG), EC 3.2.1.86
   H2O + Salicin 6-phosphate → 2-(Hydroxymethyl)phenol + D-Glucose 6-phosphate  (cytosol)
   Genes: SI1_RS14675 or SI1_RS07145 or SI1_RS07140

2. alpha-D-Glucose 6-phosphate ketol-isomerase (G6PI), EC 5.3.1.9
   D-Glucose 6-phosphate ⇌ beta-D-glucose 6-phosphate  (cytosol)
   Genes: SI1_RS07815

3. beta-D-Glucose 6-phosphate ketol-isomerase (G6PI3), EC 5.3.1.9
   beta-D-glucose 6-phosphate ⇌ D-Fructose 6-phosphate  (cytosol)
   Genes: SI1_RS07815

4. Phosphofructokinase (PFK), EC 2.7.1.11
   ATP + D-Fructose 6-phosphate → ADP + D-Fructose 1,6-bisphosphate + H+  (cytosol)
   Genes: 1157441.3.2119_22.peg

5. Fructose-Bisphosphate Aldolase (FBA), EC 4.1.2.13
   D-Fructose 1,6-bisphosphate ⇌ Dihydroxyacetone phosphate + Glyceraldehyde 3-phosphate  (cytosol)
   Genes: 1157441.3.1900_5.peg or 1157441.3.2168_4.peg or 1157441.3.345_5.peg

6. Triose-Phosphate Isomerase (TPI), EC 5.3.1.1
   Dihydroxyacetone phosphate ⇌ Glyceraldehyde 3-phosphate  (cytosol)
   Genes: 1157441.3.740_45.peg

7. Glyceraldehyde-3-Phosphate Dehydrogenase (GAPD), EC 1.2.1.12, 1.2.1.59
   Glyceraldehyde 3-phosphate + NAD+ + phosphate ⇌ 3-Phospho-D-glyceroyl phosphate + H+ + NADH  (cytosol)
   Genes: 1157441.3.1443_11.peg or 1157441.3.738_11.peg

8. Phosphoglycerate Kinase (PGK), EC 2.7.2.3
   3-Phospho-D-glycerate + ATP ⇌ 3-Phospho-D-glyceroyl phosphate + ADP  (cytosol)
   Genes: 1157441.3.739_30.peg

9. Fructose-Bisphosphatase (FBP), EC 3.1.3.11
   D-Fructose 1,6-bisphosphate + H2O → D-Fructose 6-phosphate + phosphate  (cytosol)
   Genes: 1157441.3.709_9.peg

10. Glucose-6-Phosphate Isomerase (PGI), EC 5.3.1.9
   D-Glucose 6-phosphate ⇌ D-Fructose 6-phosphate  (cytosol)
   Genes: 1157441.3.955_27.peg

11. phosphoglucomutase (PGMT2), EC 5.4.2.2
   beta D-Glucose 1-phosphate ⇌ beta-D-glucose 6-phosphate  (cytosol)
   Genes: SI1_RS11620 or SI1_RS06155 or SI1_RS05150 or SI1_RS12270

12. Phosphoglucomutase (PGMT), EC 5.4.2.2, 5.4.2.5, 5.4.2.8
   D-Glucose 1-phosphate ⇌ D-Glucose 6-phosphate  (cytosol)
   Genes: SI1_RS07155

13. Salicin 6 phosphate glucohydrolase (6PHBG2), EC 3.2.1.86
   H2O + Salicin 6-phosphate → 2-(Hydroxymethyl)phenol + beta-D-glucose 6-phosphate  (cytosol)
   Genes: SI1_RS07140 or SI1_RS07145 or SI1_RS14675

14. Arbutin 6-phosphate glucohydrolase (AB6PGH), EC 3.2.1.86
   Arbutin 6-phosphate + H2O → D-Glucose 6-phosphate + Hydroquinone  (cytosol)
   Genes: SI1_RS14675 or SI1_RS07145 or SI1_RS07140

15. Arbutin 6-phosphate glucohydrolase (AB6PGH2), EC 3.2.1.86
   Arbutin 6-phosphate + H2O → beta-D-glucose 6-phosphate + Hydroquinone  (cytosol)
   Genes: SI1_RS14675 or SI1_RS07145 or SI1_RS07140

16. Acetyl Coenzyme A Synthetase (ACS), EC 6.2.1.1
   Acetate + ATP + CoA → Acetyl-CoA + AMP + Diphosphate  (cytosol)

17. pyruvate dehydrogenase (dihydrolipoamide) reversible (PDHbr), EC 2.3.1.12
   S-Acetyldihydrolipoamide + CoA ⇌ Acetyl-CoA + dihydrolipoamide  (cytosol)
   Genes: SI1_RS10430

18. pyruvate dehydrogenase (dihydrolipoamide dehydrogenase) (PDHc), EC 1.8.1.4
   dihydrolipoamide + NAD+ → H+ + lipoamide + NADH  (cytosol)
   Genes: SI1_RS10425 or SI1_RS05620

19. alcohol dehydrogenase (ethanol) (ALCD2x), EC 1.1.1.1, 1.1.1.71
   Ethanol + NAD+ ⇌ Acetaldehyde + H+ + NADH  (cytosol)
   Genes: SI1_RS04335

20. 6-phospho-beta-glucosidase (BGLA1), EC 3.2.1.86
   6-Phospho-beta-D-glucosyl-(1,4)-D-glucose + H2O → D-Glucose 6-phosphate + D-glucose  (cytosol)
   Genes: SI1_RS07140 or SI1_RS07145 or SI1_RS14675

21. aldose 1-epimerase (glucose), reversible (GALM1r), EC 5.1.3.3
   beta D-glucose ⇌ D-glucose  (cytosol)
   Genes: SI1_RS05145 or SI1_RS05515 or SI1_RS05300

22. Hexokinase (D-Glucose:ATP) (HEX1), EC 2.7.1.1, 2.7.1.2
   ATP + D-glucose → ADP + D-Glucose 6-phosphate + H+  (cytosol)
   Genes: SI1_RS08150

23. Enolase (ENO), EC 4.2.1.11
   D-Glycerate 2-phosphate ⇌ H2O + Phosphoenolpyruvate  (cytosol)
   Genes: 1157441.3.741_3.peg

24. Pyruvate Kinase (PYK), EC 2.7.1.40
   ADP + H+ + Phosphoenolpyruvate → ATP + Pyruvate  (cytosol)
   Genes: 1157441.3.2120_36.peg

25. L-Lactate Dehydrogenase (LDH_L), EC 1.1.1.27
   L-lactate + NAD+ ⇌ H+ + NADH + Pyruvate  (cytosol)
   Genes: SI1_RS09695 or SI1_RS12095

26. fructose-1-phosphate kinase (FRUK), EC 2.7.1.56
   ATP + D-Fructose 1-phosphate → ADP + D-Fructose 1,6-bisphosphate + H+  (cytosol)
   Genes: SI1_RS07310 and (SI1_RS07310 or SI1_RS08580)

27. ATPD-glucose 6-phosphotransferase (HEXb), EC 2.7.1.1
   ATP + beta D-glucose → ADP + beta-D-glucose 6-phosphate + H+  (cytosol)
   Genes: SI1_RS08150

28. Phosphofructokinase (PFK_2), EC 2.7.1.11
   ATP + D-Tagatose 6-phosphate → ADP + H+ + D-Tagatose 1,6-biphosphate  (cytosol)
   Genes: (SI1_RS07310 and (SI1_RS08580 or SI1_RS07310)) or SI1_RS13460

29. Phosphoglycerate Mutase (PGM), EC 5.4.2.1, 5.4.2.11, 5.4.2.12
   D-Glycerate 2-phosphate ⇌ 3-Phospho-D-glycerate  (cytosol)
   Genes: 1157441.3.1155_33.peg or 1157441.3.58_33.peg or 1157441.3.619_33.peg